A KEGG organism pathway
Organism: Klebsiella pneumoniae Kp52.145 (Prokaryotes > Bacteria > Enterobacteria > Klebsiella)
Genes are placed on KEGG's reference pathway by orthology. The organism may not use every step.

Reaction sequence 1 (genes listed for only part of it):
1) Triacylglycerol => 1,2-Diacyl-sn-glycerol. Triacylglycerol + H2O <=> 1,2-Diacyl-sn-glycerol + Fatty acid (R02250, EC 3.1.1.3). Catalysed by triacylglycerol lipase: unnamed protein product (BN49_pI0006).
2) 1,2-Diacyl-sn-glycerol => 1-Acylglycerol. 1,2-Diacyl-sn-glycerol + H2O <=> 1-Acylglycerol + Fatty acid (R02687, EC 3.1.1.3). Catalysed by triacylglycerol lipase: unnamed protein product.
3) 1-Acylglycerol => Glycerol. Reaction R01351. No gene is listed for this step.

Further reactions:
- sn-Glycerol 3-phosphate => 1-Acyl-sn-glycerol 3-phosphate. sn-Glycerol 3-phosphate + Acyl-CoA <=> 1-Acyl-sn-glycerol 3-phosphate + CoA (R00851, EC 2.3.1.15). Catalysed by glycerol-3-phosphate O-acyltransferase: plsB (BN49_5003).
- 1-Acyl-sn-glycerol 3-phosphate => Phosphatidate. Phosphatidate + CoA <=> 1-Acyl-sn-glycerol 3-phosphate + Acyl-CoA (R02241, EC 2.3.1.51). Catalysed by 1-acyl-sn-glycerol-3-phosphate acyltransferase: plsC (BN49_0672).
- Glycerol => sn-Glycerol 3-phosphate. ATP + Glycerol <=> ADP + sn-Glycerol 3-phosphate (R00847, EC 2.7.1.30). Catalysed by glycerol kinase: unnamed protein product (BN49_1653), glpK (BN49_0096).
- Acyl phosphate + sn-Glycerol 3-phosphate => 1-Acyl-sn-glycerol 3-phosphate. Acyl phosphate + sn-Glycerol 3-phosphate <=> 1-Acyl-sn-glycerol 3-phosphate + Orthophosphate (R12241, EC 2.3.1.275). Catalysed by acyl phosphate:glycerol-3-phosphate acyltransferase: plsY (BN49_0644).
- 1,2-Diacyl-sn-glycerol => Phosphatidate. ATP + 1,2-Diacyl-sn-glycerol <=> ADP + Phosphatidate (R02240, EC 2.7.1.107). Catalysed by diacylglycerol kinase (ATP): dgkA (BN49_5002).
- Digalactosyl-diacylglycerol => 1,2-Diacyl-3-beta-D-galactosyl-sn-glycerol. Digalactosyl-diacylglycerol + H2O <=> 1,2-Diacyl-3-beta-D-galactosyl-sn-glycerol + D-Galactose (R04470, EC 3.2.1.22). Catalysed by alpha-galactosidase: melA (BN49_4926); alpha-galactosidase: unnamed protein product (BN49_4653).
- Glycerol <=> Glycerone. Glycerol + NAD+ <=> Glycerone + NADH + H+ (R01034, EC 1.1.1.6). Catalysed by glycerol dehydrogenase: dhaD (BN49_0613), gldA (BN49_4615).
- Glycerone => Glycerone phosphate. ATP + Glycerone <=> ADP + Glycerone phosphate (R01011, EC 2.7.1.29). Catalysed by triose/dihydroxyacetone kinase / FAD-AMP lyase (cyclizing): dhaK1 (BN49_0609).
- Glycerone => Glycerone phosphate. Phosphoenolpyruvate + Glycerone <=> Pyruvate + Glycerone phosphate (R01012, EC 2.7.1.121). Catalysed by phosphoenolpyruvate---glycerone phosphotransferase subunit DhaK: dhaK2 (BN49_0612); phosphoenolpyruvate---glycerone phosphotransferase subunit DhaL: dhaL (BN49_0611); phosphoenolpyruvate---glycerone phosphotransferase subunit DhaM: dhaM (BN49_0610).
- D-Glycerate => 2-Phospho-D-glycerate. D-Glycerate + ATP <=> 2-Phospho-D-glycerate + ADP (R08572, EC 2.7.1.165). Catalysed by glycerate 2-kinase: unnamed protein product (BN49_0985), garK (BN49_0568), glxK (BN49_2799); glycerate 2-kinase: ttuD (BN49_2393).
- Glycerol <=> D-Glyceraldehyde. Glycerol + NADP+ <=> D-Glyceraldehyde + NADPH + H+ (R01041, EC 1.1.1.2). Catalysed by alcohol dehydrogenase (NADP+): unnamed protein product (BN49_0083).
- Glycerol => 3-Hydroxypropanal. Glycerol <=> 3-Hydroxypropanal + H2O (R01047, EC 4.2.1.30). Catalysed by glycerol dehydratase large subunit: dhaB (BN49_0619); glycerol dehydratase medium subunit: dhaC (BN49_0620); glycerol dehydratase small subunit: dhaE (BN49_0621).
- 3-Hydroxypropanal => Propane-1,3-diol. Propane-1,3-diol + NAD+ <=> 3-Hydroxypropanal + NADH + H+ (R03119, EC 1.1.1.202). Catalysed by 1,3-propanediol dehydrogenase: dhaT (BN49_0617).
- Acyl-[acyl-carrier protein] => Acyl phosphate. Acyl-[acyl-carrier protein] + Orthophosphate <=> Acyl phosphate + Acyl-carrier protein (R12240, EC 2.3.1.274). Catalysed by phosphate acyltransferase: plsX (BN49_2175).

This pathway is Glycerolipid metabolism - Klebsiella pneumoniae Kp52.145.
KEGG pathway kpnk00561
Class: Metabolism > Lipid metabolism
